Path2Models BMID000000140415: Glyoxylate and dicarboxylate metabolism
Organism: Bifidobacterium animalis subsp. lactis (strain V9)
7 reactions and 7 genes.
The model assigns no subsystems; reactions are grouped by the KEGG pathway of their KEGG reaction, so a group may be only a fragment of its pathway. Arrows are two-way because the pipeline did not curate directions.

1. isocitrate hydro-lyase (cis-aconitate-forming), EC 4.2.1.3
   H2O + cis-aconitate(3-) ⇌ isocitrate(3-)  (intracellular)
   Genes: BalV_1098

2. citrate hydro-lyase (cis-aconitate-forming), EC 4.2.1.3, 4.2.1.4
   H2O + cis-aconitate(3-) ⇌ citrate  (intracellular)
   Genes: BalV_1098

3. acetyl-CoA:oxaloacetate C-acetyltransferase (thioester-hydrolysing), EC 2.3.3.1, 2.3.3.3, 4.1.3.7
   H2O + acetyl-CoA(4-) + oxaloacetate ⇌ H(+) + CoA + citrate  (intracellular)
   Genes: BalV_0515

4. L-Glutamate:ammonia ligase (ADP-forming), EC 6.3.1.2
   H(+) + L-glutamine zwitterion + ADP + phosphate ⇌ NH4(+) + ATP + L-glutamate  (intracellular)
   Genes: BalV_0675 or BalV_1182

5. glycine synthase, EC 1.4.4.2, 1.8.1.4, 2.1.2.10
   glycine + (6S)-5,6,7,8-tetrahydrofolate + NAD(+) ⇌ NADH(2-) + CO(2) + NH4(+) + (6R)-5,10-methylenetetrahydrofolate  (intracellular)
   Genes: BalV_1322

6. oxalyl-CoA carboxy-lyase (formyl-CoA-forming), EC 4.1.1.8
   H(+) + oxalyl-CoA(5-) ⇌ CO(2) + formyl-CoA(4-)  (intracellular)
   Genes: BalV_1408

7. 2-Phosphoglycolate phosphohydrolase, EC 3.1.3.18
   H2O + 2-phosphonatoglycolate(3-) ⇌ glycolate + phosphate  (intracellular)
   Genes: BalV_0775